One subsystem of Path2Models BMID000000141491, a genome-scale metabolic model of Herminiimonas arsenicoxydans: 12 reactions and 14 genes.
The model assigns no subsystems; reactions are grouped by the KEGG pathway of their KEGG reaction, so a group may be only a fragment of its pathway. Arrows are two-way because the pipeline did not curate directions.

- 2 H(+) + succinate(2-) + NADPH <-> 4-oxobutanoate + H2O + NADP(+) in the intracellular. Succinate-semialdehyde:NADP+ oxidoreductase (EC 1.2.1.16, 1.2.1.79), encoded by HEAR2670 or MetaCyc_GJCA_2571_MONOMER. KEGG R00714.
- 2 H(+) + NADH(2-) + succinate(2-) <-> 4-oxobutanoate + H2O + NAD(+) in the intracellular. Succinate-semialdehyde:NAD+ oxidoreductase (EC 1.2.1.16, 1.2.1.24), encoded by HEAR2670. KEGG R00713.
- 3,4-dihydroxyphenylethyleneglycol + NAD(+) <-> H(+) + NADH(2-) + 3,4-dihydroxymandelaldehyde in the intracellular. 3,4-dihydroxyphenylethyleneglycol:NAD+ oxidoreductase (EC 1.1.1.1), encoded by HEAR0089 or HEAR1070 or HEAR2039 or HEAR2367 or MetaCyc_GJCA_86_MONOMER or MetaCyc_GJCA_2461_MONOMER or MetaCyc_GJCA_2279_MONOMER. KEGG R04880.
- H(+) + NADH(2-) + (4-hydroxyphenyl)acetaldehyde <-> 2-(4-hydroxyphenyl)ethanol + NAD(+) in the intracellular. 4-Hydroxyphenylethanol:NAD+ oxidoreductase (EC 1.1.1.1, 1.1.1.90), encoded by MetaCyc_GJCA_86_MONOMER or MetaCyc_GJCA_2461_MONOMER or MetaCyc_GJCA_2279_MONOMER. KEGG R04304.
- 2-oxoglutarate + L-tyrosine zwitterion <-> 3-(4-hydroxyphenyl)pyruvate + L-glutamate in the intracellular. L-tyrosine:2-oxoglutarate aminotransferase (EC 2.6.1.1, 2.6.1.5, 2.6.1.57, 2.6.1.9), encoded by HEAR1698 or HEAR2578 or HEAR2244. KEGG R00734.
- H(+) + H2O + dioxygen + L-tyrosine zwitterion <-> H(+) + NH4(+) + 3-(4-hydroxyphenyl)pyruvate + hydrogen peroxide in the intracellular. L-Tyrosine:oxygen oxidoreductase (deaminating) (EC 1.4.3.2), encoded by HEAR1698 or HEAR2244 or HEAR2578. KEGG R00729.
- pyruvate + L-tyrosine zwitterion <-> 3-(4-hydroxyphenyl)pyruvate + L-alanine zwitterion in the intracellular. L-tyrosine:pyruvate aminotransferase (EC 2.6.1.58), encoded by HEAR1698 or HEAR2244 or HEAR2578. KEGG R09254.
- CO(2) + homogentisate <-> 3-(4-hydroxyphenyl)pyruvate + dioxygen in the intracellular. 4-Hydroxyphenylpyruvate:oxygen oxidoreductase (hydroxylating,decarboxylating) (EC 1.13.11.27), no gene assigned. KEGG R02521.
- H(+) + 4-maleylacetoacetate <-> homogentisate + dioxygen in the intracellular. Homogentisate:oxygen 1,2-oxidoreductase (decyclizing) (EC 1.13.11.5), no gene assigned. KEGG R02519.
- H2O + 3-fumarylpyruvate <-> H(+) + pyruvate + fumarate(2-) in the intracellular. 3-fumarylpyruvate fumarylhydrolase (EC 3.7.1.-, 3.7.1.20, 3.7.1.5), encoded by HEAR0851. KEGG R01085.
- H2O + 4-fumarylacetoacetate(2-) <-> H(+) + acetoacetate + fumarate(2-) in the intracellular. 4-fumarylacetoacetate fumarylhydrolase (EC 3.7.1.2), encoded by MetaCyc_GJCA_812_MONOMER. KEGG R01364.
- 4-maleylacetoacetate <-> 4-fumarylacetoacetate(2-) in the intracellular. 4-Maleylacetoacetate cis-trans-isomerase (EC 5.2.1.2), no gene assigned. KEGG R03181.

Subsystem: Tyrosine metabolism